AGORA2 Escherichia coli O104 H4 str 11 4623: Nucleotide salvage pathway
Organism: Escherichia coli O104 H4 str 11 4623
4 reactions and 6 genes.

reaction | equation | compartment | EC | gene rule | PMID
Adenine Phosphoribosyltransferase | Adenine + 5-Phospho-alpha-D-ribose 1-diphosphate → AMP + Diphosphate | cytosol | 2.4.2.7, 2.4.2.8 | WP_000127356.1 or EUJG_RS03775 | -
Guanine Phosphoribosyltransferase | Guanine + 5-Phospho-alpha-D-ribose 1-diphosphate → GMP + Diphosphate | cytosol | 2.4.2.22, 2.4.2.7, 2.4.2.8 | EUJG_RS05520 or EUJG_RS04855 | -
Hypoxanthine Phosphoribosyltransferase (Hypoxanthine) | Hypoxanthine + 5-Phospho-alpha-D-ribose 1-diphosphate → IMP + Diphosphate | cytosol | 2.4.2.8 | EUJG_RS05520 | -
uracil phosphoribosyltransferase | 5-Phospho-alpha-D-ribose 1-diphosphate + uracil → Diphosphate + UMP | cytosol | 2.4.2.9 | (WP_001386982.1 or EUJG_RS16410) and unknown gene | -

Genes: WP_000127356.1, EUJG_RS03775, EUJG_RS05520, EUJG_RS04855, WP_001386982.1, EUJG_RS16410